C_acetobutylicum (DriesClose/Validation-PaRMMoSaHN): erythritol biosynthesis I
Organism: an organism or community that the file does not name
4 reactions and 4 genes.

reaction | equation | compartment | EC | gene rule | PMID
Ethanol:NADP+ oxidoreductase | NADP + Ethanol <=> H+ + NADPH + Acetaldehyde | cytosol | 1.1.1.2 | BCPNCO_16855 or BCPNCO_16860 or BCPNCO_17335 | -
Glycerol:NADP+ oxidoreductase | NADP + Glycerol <=> H+ + NADPH + D-Glyceraldehyde | cytosol | 1.1.1.2 | BCPNCO_10105 or BCPNCO_16855 or BCPNCO_16860 or BCPNCO_17335 | -
indole-3-ethanol:NADP+ oxidoreductase | NADP + Tryptophol <=> H+ + NADPH + Indoleacetaldehyde | cytosol | 1.1.1.2 | BCPNCO_16855 or BCPNCO_16860 or BCPNCO_17335 | -
6-Hydroxyhexanoate:NADP+ oxidoreductase | NADP + 6-Hydroxyhexanoate <=> H+ + NADPH + 6-Oxohexanoate | cytosol | 1.1.1.2 | BCPNCO_16855 or BCPNCO_16860 or BCPNCO_17335 | -

Genes: BCPNCO_16855, BCPNCO_16860, BCPNCO_17335, BCPNCO_10105